output_orthofinder_from_HS (PaulineGHG/aucomana): mycolate biosynthesis
Organism: an organism or community that the file does not name
15 reactions and 7 genes.

1. 3-oxo-meristoyl-[acyl-carrier protein] reductase (RXN-9536)
   a 3-oxotetradecanoyl-[acp] + NADPH + H+ → a (3R)-3-hydroxytetradecanoyl-[acp] + NADP+  (cytosol)
   Genes: LF82_0608

2. trans-octadec-2-enoyl-[acyl-carrier-protein] reductase (RXN-9635)
   a (2E)-octadec-2-enoyl-[acp] + NADH + H+ → a stearoyl-[acp] + NAD+  (cytosol)
   Genes: LF82_0610

3. trans tetradec-2-enoyl-[acp] reductase (RXN-9662)
   a (2E)-tetradec-2-enoyl-[acp] + NADH + H+ → a myristoyl-[acp] + NAD+  (cytosol)
   Genes: LF82_0610

4. 3-oxo-palmitoyl-[acyl-carrier protein] synthase (RXN-9539)
   a myristoyl-[acp] + a malonyl-[acp] + H+ → a 3-oxohexadecanoyl-[acp] + CO2 + a soluble [acyl-carrier protein]  (cytosol)
   Genes: (LF82_0607) or (LF82_0605) or (LF82_0609)

5. 3-oxo-palmitoyl-[acyl-carrier protein] reductase (RXN-9540)
   NADPH + a 3-oxohexadecanoyl-[acp] + H+ → a (3R)-3-hydroxyhexadecanoyl-[acp] + NADP+  (cytosol)
   Genes: LF82_0608

6. trans hexadecenoyl-[acp] reductase (RXN-9663)
   a (2E)-hexadec-2-enoyl-[acp] + NADH + H+ → a palmitoyl-[acp] + NAD+  (cytosol)
   Genes: LF82_0610

7. 3-oxo-stearoyl-[acyl-carrier protein] synthase (RXN-9632)
   a palmitoyl-[acp] + a malonyl-[acp] + H+ → a 3-oxooctadecanoyl-[acp] + CO2 + a soluble [acyl-carrier protein]  (cytosol)
   Genes: (LF82_0607) or (LF82_0605) or (LF82_0609)

8. 3-oxo-stearoyl-[acyl-carrier protein] reductase (RXN-9633)
   a 3-oxooctadecanoyl-[acp] + NADPH + H+ → a (3R)-3-hydroxyoctadecanoyl-[acp] + NADP+  (cytosol)
   Genes: LF82_0608

9. trehalose-phosphatase (RXN1G-1435)
   6-O-α-mycolyl-trehalose 6-phosphate + H2O → α, α'-trehalose 6-α-mycolate + phosphate  (cytosol)
   Genes: LF82_1582

10. trehalose-phosphatase (RXN1G-1436)
   6-O-cis-methoxy-mycolyl-trehalose 6-phosphate + H2O → trehalose-cis-methoxy-mono-mycolate + phosphate  (cytosol)
   Genes: LF82_1582

11. trehalose-phosphatase (RXN1G-1437)
   6-O-trans-methoxy-mycolyl-trehalose 6-phosphate + H2O → trehalose-trans-methoxy-mono-mycolate + phosphate  (cytosol)
   Genes: LF82_1582

12. trehalose-phosphatase (RXN1G-1438)
   6-O-cis-keto-mycolyl-trehalose 6-phosphate + H2O → trehalose-cis-keto-mono-mycolate + phosphate  (cytosol)
   Genes: LF82_1582

13. trehalose-phosphatase (RXN1G-1439)
   6-O-trans-keto-mycolyl-trehalose 6-phosphate + H2O → trehalose-trans-keto-mono-mycolate + phosphate  (cytosol)
   Genes: LF82_1582

14. cis-cyclopropane-Δ19-37-hydroxy-38-methyl-C57:1-[acp] synthase (RXN1G-2544)
   S-adenosyl-L-methionine + a cis-delta19-37-methoxy-38-methyl-C57:1-[acp] → a cis-methoxy-C59-meroacyl-[acp] + S-adenosyl-L-homocysteine + H+  (cytosol)
   Genes: LF82_0286

15. cis-Δ21-39-hydroxy-40-methyl-C59:1-[acp] reductase (RXN1G-3641)
   S-adenosyl-L-methionine + a cis-delta21-39-oxo-40-methyl-C59:1-[acp] → a cis-keto-C60-meroacyl-[acp] + S-adenosyl-L-homocysteine + H+  (cytosol)
   Genes: LF82_0286

Genes: LF82_0608, LF82_0607, LF82_0605, LF82_0609, LF82_0610, LF82_1582, LF82_0286